UDP-N-acetyl-D-glucosamine biosynthesis II in an organism or community that the file does not name
Subsystem of C_symbiosum (DriesClose/Validation-PaRMMoSaHN), a genome-scale metabolic model of an organism or community that the file does not name. It holds 12 reactions and 4 genes.

1. ATP:D-glucose 6-phosphotransferase (rxn00216_c0), EC 2.7.1.1, 2.7.1.2
   D-Glucose + ATP → H+ + ADP + D-glucose-6-phosphate  (cytosol)
   Genes: NOEMGP_13210

2. D-glucose-6-phosphate aldose-ketose-isomerase (rxn00558_c0), EC 5.3.1.9
   D-glucose-6-phosphate ⇌ D-fructose-6-phosphate  (cytosol)
   Genes: NOEMGP_13320

3. L-glutamine:D-fructose-6-phosphate isomerase (deaminating) (rxn00555_c0), EC 2.6.1.16, 5.3.1.19
   L-Glutamine + D-fructose-6-phosphate ⇌ L-Glutamate + D-Glucosamine phosphate  (cytosol)
   Genes: NOEMGP_02945

4. L-glutamine:D-fructose-6-phosphate isomerase (deaminating) (rxn15064_c0), EC 2.6.1.16, 5.3.1.19
   L-Glutamine + 6-O-phosphonato-beta-D-fructofuranose ⇌ L-Glutamate + D-Glucosamine phosphate  (cytosol)
   Genes: NOEMGP_02945

5. Acetyl-CoA:D-glucosamine-6-phosphate N-acetyltransferase (rxn01483_c0), EC 2.3.1.4
   Acetyl-CoA + D-Glucosamine phosphate → H+ + CoA + N-Acetyl-D-glucosamine 6-phosphate  (cytosol)

6. N-Acetyl-D-glucosamine 1-phosphate 1,6-phosphomutase (rxn01505_c0), EC 5.4.2.3, 2.7.5.2
   N-Acetyl-D-glucosamine 6-phosphate ⇌ N-Acetyl-D-glucosamine1-phosphate  (cytosol)
   Genes: NOEMGP_10765

7. UTP:N-acetyl-alpha-D-glucosamine-1-phosphate uridylyltransferase (rxn00293_c0), EC 2.7.7.23
   UTP + N-Acetyl-D-glucosamine1-phosphate ⇌ PPi + UDP-N-acetylglucosamine  (cytosol)

8. beta-D-Glucose 6-phosphate ketol-isomerase (rxn02380_c0), EC 5.3.1.9
   beta-D-Glucose 6-phosphate ⇌ D-fructose-6-phosphate  (cytosol)
   Genes: NOEMGP_13320

9. alpha-D-Glucose 6-phosphate ketol-isomerase (rxn01977_c0), EC 5.3.1.9
   D-glucose-6-phosphate ⇌ beta-D-Glucose 6-phosphate  (cytosol)
   Genes: NOEMGP_13320

10. ATP:beta-D-glucose 6-phosphotransferase (rxn01169_c0), EC 2.7.1.1, 2.7.1.2
   ATP + beta-D-Glucose → H+ + ADP + beta-D-Glucose 6-phosphate  (cytosol)
   Genes: NOEMGP_13210

11. ATP:alpha-D-glucose 6-phosphotransferase (rxn15249_c0), EC 2.7.1.1, 2.7.1.2
   ATP + ALPHA-D-GLUCOSE → H+ + ADP + 6-O-phosphonato-alpha-D-glucopyranose  (cytosol)
   Genes: NOEMGP_13210

12. alpha-D-Glucose 6-phosphate ketol-isomerase (rxn15364_c0), EC 5.3.1.9
   6-O-phosphonato-alpha-D-glucopyranose ⇌ 6-O-phosphonato-beta-D-fructofuranose  (cytosol)
   Genes: NOEMGP_13320